2702.436 (emmamglass/bacterialvaginosis_interactions): Streptomycin biosynthesis
Organism: Gardnerella vaginalis
6 reactions and 6 genes.
The model file names no subsystems; reactions are grouped by the subsystem or pathway that their identifiers have in BiGG, VMH, KEGG or MetaCyc, so a group may be only a fragment of its pathway.
Identifiers like gvg:HMPREF0421_20399 are KEGG genes, often of other species, which seem to stand in for this genome's matching genes.

reaction | equation | compartment | EC | gene rule | PMID
rxn33715_c: Dttp:Alpha-D-Glucose-1-Phosphate Thymidylyltransferase | TTP + Glucose-1-phosphate <-> PPi + dTDPglucose | cytosol | 2.7.7.24 | gvg:HMPREF0421_20399 | -
rxn33182_c: Dtdp-Glucose 4,6-Dehydratase | dTDPglucose -> dTDP-4-oxo-6-deoxy-D-glucose + H2O | cytosol | 4.2.1.46 | gvh:HMPREF9231_1155 | -
rxn02000_c: dTDP-4-dehydro-6-deoxy-D-glucose 3,5-epimerase | dTDP-4-oxo-6-deoxy-D-glucose <-> dTDP-4-oxo-L-rhamnose | cytosol | 5.1.3.13 | mhos:CXR34_13810 | -
rxn34232_c: Hexokinase | ATP + D-Glucose <-> ADP + H+ + D-glucose-6-phosphate | cytosol | 2.7.1.1, 2.7.1.2 | gvg:HMPREF0421_20174 | -
rxn38174_c: 1D-myo-inositol-3-phosphate lyase (isomerizing) | 6-O-phosphonato-alpha-D-glucopyranose -> Inositol 3-phosphate | cytosol | 5.5.1.4 | gvg:HMPREF0421_20264 | -
rxn28001_c: Myo-Inositol-1(Or 4)-Monophosphatase | Inositol 3-phosphate + H2O -> Phosphate + L-Inositol | cytosol | 3.1.3.25 | gvg:HMPREF0421_20796 | -